One subsystem of Path2Models BMID000000141872, a genome-scale metabolic model of Burkholderia sp. YI23: 10 reactions and 11 genes.
The model assigns no subsystems; reactions are grouped by the KEGG pathway of their KEGG reaction, so a group may be only a fragment of its pathway. Arrows are two-way because the pipeline did not curate directions.

reaction | equation | compartment | EC | gene rule | PMID
glycine oxidase | 2-iminoacetate <=> glycine | intracellular | 1.4.3.19 | BYI23_A023870 | -
L-cysteine:[ThiI] sulfurtransferase | L-cysteine zwitterion + [Enzyme]-cysteine <=> L-alanine zwitterion + [Enzyme]-S-sulfanylcysteine | intracellular | 2.8.1.7 | BYI23_A016560 or BYI23_C002880 | -
ATP:4-methyl-5-(2-hydroxyethyl)-thiazole 2-phosphotransferase | H(+) + ADP + 4-methyl-5-(2-phosphonatooxyethyl)thiazole(2-) <=> ATP + 5-(2-hydroxyethyl)-4-methylthiazole | intracellular | 2.7.1.50 | BYI23_A010370 | -
ATP:4-amino-2-methyl-5-phosphomethylpyrimidine phosphotransferase | 2-Methyl-4-amino-5-hydroxymethylpyrimidine diphosphate + ADP <=> ATP + 4-amino-2-methyl-5-phosphonatomethylpyrimidine(2-) | intracellular | 2.7.4.7 | BYI23_A010350 or BYI23_A020990 | -
ATP:4-amino-5-hydroxymethyl-2-methylpyrimidine 5-phosphotransferase | H(+) + ADP + 4-amino-2-methyl-5-phosphonatomethylpyrimidine(2-) <=> ATP + 4-amino-5-hydroxymethyl-2-methylpyrimidine | intracellular | 2.7.1.49 | BYI23_A010350 or BYI23_A020990 | -
R03472 | 4-amino-5-hydroxymethyl-2-methylpyrimidine <=> 5-amino-1-(5-phosphonato-D-ribosyl)imidazol-3-ium | intracellular | - | BYI23_A008620 | -
2-methyl-4-amino-5-hydroxymethylpyrimidine-diphosphate:4-methyl-5-(2-phosphoethyl)-thiazole 2-methyl-4-aminopyridine-5-methenyltransferase | H(+) + 2-Methyl-4-amino-5-hydroxymethylpyrimidine diphosphate + 4-methyl-5-(2-phosphonatooxyethyl)thiazole(2-) <=> diphosphate(3-) + thiamine(1+) monophosphate(2-) | intracellular | 2.5.1.3 | BYI23_A010360 or BYI23_A023840 | -
ATP:thiamin-phosphate phosphotransferase | ATP + thiamine(1+) monophosphate(2-) <=> ADP + Thiamine diphosphate | intracellular | 2.7.4.16 | BYI23_A022180 | -
Thiamin diphosphate phosphohydrolase | H2O + Thiamine diphosphate <=> H(+) + thiamine(1+) monophosphate(2-) + phosphate | intracellular | 3.6.1.15 | BYI23_A022180 | -
1-Deoxy-D-xylulose-5-phosphate pyruvate-lyase (carboxylating) | H(+) + pyruvate + D-glyceraldehyde 3-phosphate <=> CO(2) + 1-deoxy-D-xylulose 5-phosphate(2-) | intracellular | 2.2.1.7 | BYI23_B011150 | -

Subsystem: Thiamine metabolism